A KEGG organism pathway
Organism: Alteromonas sp. RW2A1 (Prokaryotes > Bacteria > other Gammaproteobacteria > Alteromonas)
Derived from the reference map by orthology, which does not show that the pathway is active here.

## Reaction sequence 1
1) L-Serine <=> O-Acetyl-L-serine. L-Serine + Acetyl-CoA <=> O-Acetyl-L-serine + CoA (R00586, EC 2.3.1.30). Catalysed by serine O-acetyltransferase: BM528_00940, BM528_12760.
2) O-Acetyl-L-serine + Hydrogen sulfide => L-Cysteine. O-Acetyl-L-serine + Hydrogen sulfide <=> L-Cysteine + Acetate (R00897, EC 2.5.1.47). Catalysed by cysteine synthase: BM528_05600, BM528_08780.

## Reaction sequence 2 (genes listed for only part of it)
1) L-Aspartate => 4-Phospho-L-aspartate. ATP + L-Aspartate <=> ADP + 4-Phospho-L-aspartate (R00480, EC 2.7.2.4). Catalysed by aspartate kinase: BM528_03390; bifunctional aspartokinase / homoserine dehydrogenase 1: BM528_14190.
2) 4-Phospho-L-aspartate => L-Aspartate 4-semialdehyde. L-Aspartate 4-semialdehyde + Orthophosphate + NADP+ <=> 4-Phospho-L-aspartate + NADPH + H+ (R02291, EC 1.2.1.11). Catalysed by aspartate-semialdehyde dehydrogenase: BM528_08015, BM528_11620.
3) L-Aspartate 4-semialdehyde <=> L-Homoserine. L-Homoserine + NAD+ <=> L-Aspartate 4-semialdehyde + NADH + H+ (R01773, EC 1.1.1.3). Catalysed by bifunctional aspartokinase / homoserine dehydrogenase 1: BM528_14190. Alternatively: L-Homoserine + NADP+ <=> L-Aspartate 4-semialdehyde + NADPH + H+ (R01775, EC 1.1.1.3). Catalysed by bifunctional aspartokinase / homoserine dehydrogenase 1: BM528_14190.
4) L-Homoserine <=> O-Succinyl-L-homoserine. Succinyl-CoA + L-Homoserine <=> CoA + O-Succinyl-L-homoserine (R01777, EC 2.3.1.46). Catalysed by homoserine O-acetyltransferase/O-succinyltransferase: BM528_07500; homoserine O-succinyltransferase/O-acetyltransferase: BM528_09635.
5) O-Succinyl-L-homoserine => L-Cystathionine. Reaction R03260. No gene is listed for this step.
6) From the product of step 3: L-Homoserine => O-Phospho-L-homoserine. ATP + L-Homoserine <=> ADP + O-Phospho-L-homoserine (R01771, EC 2.7.1.39). Catalysed by homoserine kinase: BM528_14185.
7) O-Phospho-L-homoserine => L-Cystathionine. Reaction R13363. No gene is listed for this step.
8) L-Cystathionine => L-Homocysteine. L-Cystathionine + H2O <=> L-Homocysteine + Ammonia + Pyruvate (R01286, EC 4.4.1.13). Catalysed by cysteine-S-conjugate beta-lyase: BM528_05250, BM528_14605.
9) L-Homocysteine => L-Methionine. 5-Methyltetrahydrofolate + L-Homocysteine <=> Tetrahydrofolate + L-Methionine (R00946, EC 2.1.1.13). Catalysed by 5-methyltetrahydrofolate--homocysteine methyltransferase: BM528_09625. Alternatively: 5-Methyltetrahydropteroyltri-L-glutamate + L-Homocysteine <=> Tetrahydropteroyltri-L-glutamate + L-Methionine (R04405, EC 2.1.1.14). Catalysed by 5-methyltetrahydropteroyltriglutamate--homocysteine methyltransferase: BM528_14755.

## Reaction sequence 3 (genes listed for only part of it)
1) L-Methionine => S-Adenosyl-L-methionine. Orthophosphate + Diphosphate + S-Adenosyl-L-methionine <=> ATP + L-Methionine + H2O (R00177, EC 2.5.1.6). Catalysed by S-adenosylmethionine synthetase: BM528_03900.
2) S-Adenosyl-L-methionine => S-Adenosyl-L-homocysteine. S-Adenosyl-L-methionine + DNA cytosine <=> S-Adenosyl-L-homocysteine + 5-Methylcytosine in DNA (R04858, EC 2.1.1.37). Catalysed by DNA (cytosine-5)-methyltransferase 1: BM528_11285.
3) S-Adenosyl-L-homocysteine => L-Homocysteine. S-Adenosyl-L-homocysteine + H2O <=> Adenosine + L-Homocysteine (R00192, EC 3.13.2.1). Catalysed by adenosylhomocysteinase: BM528_14940.
4) L-Serine + L-Homocysteine => L-Cystathionine. Reaction R01290. No gene is listed for this step.

## Further reactions
5'-Methylthioadenosine => 5-Methylthio-D-ribose. 5'-Methylthioadenosine + H2O <=> Adenine + 5-Methylthio-D-ribose (R01401, EC 3.2.2.9). Catalysed by adenosylhomocysteine nucleosidase: BM528_01735, BM528_14450, BM528_17060.
5'-Methylthioadenosine => S-Methyl-5-thio-D-ribose 1-phosphate. 5'-Methylthioadenosine + Orthophosphate <=> Adenine + S-Methyl-5-thio-D-ribose 1-phosphate (R01402, EC 2.4.2.28). Catalysed by purine-nucleoside/S-methyl-5'-thioadenosine phosphorylase / adenosine deaminase: BM528_12140.
S-Adenosyl-L-homocysteine => S-Ribosyl-L-homocysteine. S-Adenosyl-L-homocysteine + H2O <=> S-Ribosyl-L-homocysteine + Adenine (R00194, EC 3.2.2.9). Catalysed by adenosylhomocysteine nucleosidase: BM528_01735, BM528_14450, BM528_17060.
Methanethiol => L-Methionine. O-Acetyl-L-homoserine + Methanethiol <=> L-Methionine + Acetate (R00651, EC 2.5.1.49). Catalysed by O-acetylhomoserine (thiol)-lyase: BM528_05615, BM528_14520.
L-Homoserine => O-Acetyl-L-homoserine. Acetyl-CoA + L-Homoserine <=> CoA + O-Acetyl-L-homoserine (R01776, EC 2.3.1.31). Catalysed by homoserine O-acetyltransferase/O-succinyltransferase: BM528_07500; homoserine O-succinyltransferase/O-acetyltransferase: BM528_09635.
O-Acetyl-L-homoserine => L-Homocysteine. O-Acetyl-L-homoserine + Hydrogen sulfide <=> L-Homocysteine + Acetate (R01287, EC 2.5.1.49). Catalysed by O-acetylhomoserine (thiol)-lyase: BM528_05615, BM528_14520.
O-Acetyl-L-homoserine => L-Homocysteine. O-Acetyl-L-homoserine + Thiosulfate + Thioredoxin + H+ <=> L-Homocysteine + Sulfite + Thioredoxin disulfide + Acetate (R02026). Catalysed by O-acetylhomoserine (thiol)-lyase: BM528_05615, BM528_14520.
2-Oxobutanoate <=> (S)-2-Aminobutanoate. (S)-2-Aminobutanoate + 2-Oxoglutarate <=> 2-Oxobutanoate + L-Glutamate (R10991, EC 2.6.1.42). Catalysed by branched-chain amino acid aminotransferase: BM528_03865.
(S)-2-Aminobutanoate => gamma-L-Glutamyl-L-2-aminobutyrate. ATP + L-Glutamate + (S)-2-Aminobutanoate <=> ADP + Orthophosphate + gamma-L-Glutamyl-L-2-aminobutyrate (R10993, EC 6.3.2.2). Catalysed by glutamate---cysteine ligase: BM528_08715.
gamma-L-Glutamyl-L-2-aminobutyrate => Ophthalmate. ATP + gamma-L-Glutamyl-L-2-aminobutyrate + Glycine <=> ADP + Orthophosphate + Ophthalmate (R10994, EC 6.3.2.3). Catalysed by glutathione synthase: BM528_14090.
L-Cysteine <=> Pyruvate. L-Cysteine + H2O <=> Hydrogen sulfide + Pyruvate + Ammonia (R00782, EC 4.4.1.13). Catalysed by cysteine-S-conjugate beta-lyase: BM528_05250, BM528_14605.
3-Sulfino-L-alanine => 3-Sulfinylpyruvate. 3-Sulfino-L-alanine + 2-Oxoglutarate <=> 3-Sulfinylpyruvate + L-Glutamate (R02619, EC 2.6.1.1). Catalysed by aspartate aminotransferase: BM528_05630.
Mercaptopyruvate => Pyruvate. Mercaptopyruvate + Thioredoxin <=> Hydrogen sulfide + Pyruvate + Thioredoxin disulfide (R03105, EC 2.8.1.2). Catalysed by thiosulfate/3-mercaptopyruvate sulfurtransferase: BM528_05195.
L-Cysteine <=> Mercaptopyruvate. L-Cysteine + 2-Oxoglutarate <=> Mercaptopyruvate + Glutamate (R00896, EC 2.6.1.1). Catalysed by aspartate aminotransferase: BM528_05630.
L-Cysteate <=> 3-Sulfopyruvate. L-Cysteate + 2-Oxoglutarate <=> 3-Sulfopyruvate + L-Glutamate (R02433, EC 2.6.1.1). Catalysed by aspartate aminotransferase: BM528_05630.
L-Cysteine <=> D-Cysteine (R00903, EC 5.1.1.10). Catalysed by amino-acid racemase: BM528_17600.
L-Cystine => Thiocysteine. L-Cystine + H2O <=> Pyruvate + Ammonia + Thiocysteine (R02408, EC 4.4.1.13). Catalysed by cysteine-S-conjugate beta-lyase: BM528_05250, BM528_14605.
L-Serine => Dehydroalanine. L-Serine <=> Dehydroalanine + H2O (R00590, EC 4.3.1.17). Catalysed by L-serine dehydratase: BM528_04585.
O-Phospho-L-serine <=> 3-Phosphonooxypyruvate. O-Phospho-L-serine + 2-Oxoglutarate <=> 3-Phosphonooxypyruvate + L-Glutamate (R04173, EC 2.6.1.52). Catalysed by phosphoserine aminotransferase: BM528_05395.
3-Phosphonooxypyruvate <=> 3-Phospho-D-glycerate. 3-Phospho-D-glycerate + NAD+ <=> 3-Phosphonooxypyruvate + NADH + H+ (R01513, EC 1.1.1.95). Catalysed by D-3-phosphoglycerate dehydrogenase / 2-oxoglutarate reductase: BM528_13765.
O-Phospho-L-serine => L-Cysteine. O-Phospho-L-serine + Hydrogen sulfide <=> L-Cysteine + Orthophosphate (R07274, EC 2.5.1.47). Catalysed by cysteine synthase: BM528_05600, BM528_08780.
L-Methionine S-oxide => L-Methionine. L-Methionine + Thioredoxin disulfide + H2O <=> L-Methionine S-oxide + Thioredoxin (R02025, EC 1.8.4.14). Catalysed by L-methionine (R)-S-oxide reductase: BM528_04665.
(2R)-3-Sulfolactate <=> 3-Sulfopyruvate. (2R)-3-Sulfolactate + NAD+ <=> 3-Sulfopyruvate + NADH + H+ (R07136, EC 1.1.1.37). Catalysed by malate dehydrogenase: BM528_15485.

Name of this pathway: Cysteine and methionine metabolism - Alteromonas sp. RW2A1
KEGG pathway altr00270
Class: Metabolism > Amino acid metabolism

Cysteine and methionine are sulfur-containing amino acids. Cysteine is synthesized from serine through different pathways in different organism groups. In bacteria and plants, cysteine is converted from serine (via acetylserine) by transfer of hydrogen sulfide. In animals, methionine-derived homocysteine is used as sulfur source and its condensation product with serine (cystathionine) is converted to cysteine. Cysteine is metabolized to pyruvate in multiple routes. Methionine is an essential amino acid, which animals cannot synthesize. In bacteria and plants, methionine is synthesized from aspartate. S-Adenosylmethionine (SAM), synthesized from methionine and ATP, is a methyl group donor in many important transfer reactions including DNA methylation for regulation of gene expression. SAM may also be used to regenerate methionine in the methionine salvage pathway.

## Modules complete in this genome
Cysteine biosynthesis, serine => cysteine (M00021)
